Pathway: Glycerolipid metabolism - Streptococcus pyogenes Manfredo (serotype M5)
KEGG pathway spf00561
Organism: Streptococcus pyogenes Manfredo (serotype M5) (Prokaryotes > Bacteria > Bacilli > Streptococcus)
Derived from the reference map by orthology, which does not show that the pathway is active here.
Class: Metabolism > Lipid metabolism

## Reactions
1-Acyl-sn-glycerol 3-phosphate => Phosphatidate. Phosphatidate + CoA <=> 1-Acyl-sn-glycerol 3-phosphate + Acyl-CoA (R02241, EC 2.3.1.51). Catalysed by 1-acyl-sn-glycerol-3-phosphate acyltransferase: SpyM50710.
Glycerol => sn-Glycerol 3-phosphate. ATP + Glycerol <=> ADP + sn-Glycerol 3-phosphate (R00847, EC 2.7.1.30). Catalysed by glycerol kinase: glpK (SpyM50409).
Acyl phosphate + sn-Glycerol 3-phosphate => 1-Acyl-sn-glycerol 3-phosphate. Acyl phosphate + sn-Glycerol 3-phosphate <=> 1-Acyl-sn-glycerol 3-phosphate + Orthophosphate (R12241, EC 2.3.1.275). Catalysed by acyl phosphate:glycerol-3-phosphate acyltransferase: SpyM51098.
1,2-Diacyl-sn-glycerol => Phosphatidate. ATP + 1,2-Diacyl-sn-glycerol <=> ADP + Phosphatidate (R02240, EC 2.7.1.107). Catalysed by diacylglycerol kinase (ATP): SpyM51234.
Diglucosyldiacylglycerol => Glycerophosphoglycoglycerolipid. Phosphatidylglycerol + Diglucosyldiacylglycerol <=> 1,2-Diacyl-sn-glycerol + Glycerophosphoglycoglycerolipid (R05081, EC 2.7.8.20). Catalysed by lipoteichoic acid synthase: SpyM51185.
1,2-Diacyl-sn-glycerol => 1,2-Diacyl-3-alpha-D-glucosyl-sn-glycerol. UDP-glucose + 1,2-Diacyl-sn-glycerol <=> UDP + 1,2-Diacyl-3-alpha-D-glucosyl-sn-glycerol (R10850, EC 2.4.1.337). Catalysed by 1,2-diacylglycerol 3-alpha-glucosyltransferase: SpyM51444.
1,2-Diacyl-3-alpha-D-glucosyl-sn-glycerol => alpha-Kojibiosyldiacylglycerol. UDP-glucose + 1,2-Diacyl-3-alpha-D-glucosyl-sn-glycerol <=> UDP + alpha-Kojibiosyldiacylglycerol (R05164, EC 2.4.1.208). Catalysed by 1,2-diacylglycerol-3-alpha-glucose alpha-1,2-glucosyltransferase: SpyM51445.
alpha-Kojibiosyldiacylglycerol => Glycerophosphoglycoglycerolipid. Phosphatidylglycerol + alpha-Kojibiosyldiacylglycerol <=> 1,2-Diacyl-sn-glycerol + Glycerophosphoglycoglycerolipid (R10849, EC 2.7.8.20). Catalysed by lipoteichoic acid synthase: SpyM51185.
Glycerol <=> Glycerone. Glycerol + NAD+ <=> Glycerone + NADH + H+ (R01034, EC 1.1.1.6). Catalysed by glycerol dehydrogenase: gldA (SpyM51704).
Glycerone => Glycerone phosphate. Phosphoenolpyruvate + Glycerone <=> Pyruvate + Glycerone phosphate (R01012, EC 2.7.1.121). Catalysed by phosphoenolpyruvate---glycerone phosphotransferase subunit DhaK: SpyM51437; phosphoenolpyruvate---glycerone phosphotransferase subunit DhaL: SpyM51436; phosphoenolpyruvate---glycerone phosphotransferase subunit DhaM: SpyM51435.
D-Glycerate => 2-Phospho-D-glycerate. D-Glycerate + ATP <=> 2-Phospho-D-glycerate + ADP (R08572, EC 2.7.1.165). Catalysed by glycerate 2-kinase: SpyM51596.
Acyl-[acyl-carrier protein] => Acyl phosphate. Acyl-[acyl-carrier protein] + Orthophosphate <=> Acyl phosphate + Acyl-carrier protein (R12240, EC 2.3.1.274). Catalysed by phosphate acyltransferase: plsX (SpyM50018).
